Keratan sulfate degradation in Homo sapiens
Subsystem of ecModel_batch (SysBioChalmers/EnzymeConstrained_humanModels), a genome-scale metabolic model of Homo sapiens. It holds 173 reactions and 13 genes.

1. (arm)
   H2O + keratan sulfate I → pmet_HMR_7373  (extracellular)
   Genes: FUCA2 or FUCA1

2. (No1)
   1.6244e-05 prot_Q9BTY2 + pmet_HMR_7373 → 6-deoxy-L-galactose + keratan sulfate I, degradation product 1  (extracellular)
   Genes: FUCA2

3. (No2)
   1.6244e-05 prot_P04066 + pmet_HMR_7373 → 6-deoxy-L-galactose + keratan sulfate I, degradation product 1  (extracellular)
   Genes: FUCA1

4. (arm)
   H2O + keratan sulfate I → pmet_HMR_7375  (lysosome)
   Genes: FUCA2 or FUCA1

5. (No1)
   1.6244e-05 prot_Q9BTY2 [extracellular] + pmet_HMR_7375 [lysosome] → 6-deoxy-L-galactose [lysosome] + keratan sulfate I, degradation product 1 [lysosome]
   Genes: FUCA2

6. (No1)
   H2O [lysosome] + keratan sulfate I, degradation product 1 [lysosome] + 1.0684e-06 prot_P20933 [extracellular] → [protein]-L-asparagine [lysosome] + keratan sulfate I, degradation product 2 [lysosome]
   Genes: AGA

7. (No1)
   H2O [lysosome] + keratan sulfate I, degradation product 2 [lysosome] + 0.00013175 prot_Q8NFI3 [extracellular] → keratan sulfate I, degradation product 3 [lysosome] + N-acetylglucosamine [lysosome]
   Genes: ENGASE

8. (No1)
   H2O [lysosome] + keratan sulfate I, degradation product 3 [lysosome] + 1.5632e-07 prot_P16278 [extracellular] + 1.5632e-07 prot_P10619 [extracellular] + 1.5632e-07 prot_Q99519 [extracellular] + 1.5632e-07 prot_P34059 [extracellular] → keratan sulfate I, degradation product 4 [lysosome] + N-acetylneuraminate [lysosome]
   Genes: CTSA and GALNS and GLB1 and NEU1

9. (No1)
   H2O [lysosome] + keratan sulfate I, degradation product 4 [lysosome] + 1.5632e-07 prot_P16278 [extracellular] + 1.5632e-07 prot_P10619 [extracellular] + 1.5632e-07 prot_Q99519 [extracellular] + 1.5632e-07 prot_P34059 [extracellular] → H+ [lysosome] + keratan sulfate I, degradation product 5 [lysosome] + sulfate [lysosome]
   Genes: CTSA and GALNS and GLB1 and NEU1

10. (No1)
   2 H2O [lysosome] + keratan sulfate I, degradation product 5 [lysosome] + 1.5632e-07 prot_P16278 [extracellular] + 1.5632e-07 prot_P10619 [extracellular] + 1.5632e-07 prot_Q99519 [extracellular] + 1.5632e-07 prot_P34059 [extracellular] → 2 galactose [lysosome] + keratan sulfate I, degradation product 6 [lysosome]
   Genes: CTSA and GALNS and GLB1 and NEU1

11. (No1)
   H2O [lysosome] + keratan sulfate I, degradation product 6 [lysosome] + 0.00018077 prot_P15586 [extracellular] → H+ [lysosome] + keratan sulfate I, degradation product 7 [lysosome] + sulfate [lysosome]
   Genes: GNS

12. (arm)
   2 H2O + keratan sulfate I, degradation product 7 → pmet_HMR_7383  (lysosome)
   Genes: HEXB or HEXD or HEXA

13. (No1)
   2.0032e-07 prot_P07686 [extracellular] + pmet_HMR_7383 [lysosome] → keratan sulfate I, degradation product 8 [lysosome] + 2 N-acetylglucosamine [lysosome]
   Genes: HEXB

14. (No1)
   H2O [lysosome] + keratan sulfate I, degradation product 8 [lysosome] + 1.5632e-07 prot_P16278 [extracellular] + 1.5632e-07 prot_P10619 [extracellular] + 1.5632e-07 prot_Q99519 [extracellular] + 1.5632e-07 prot_P34059 [extracellular] → galactose [lysosome] + keratan sulfate I, degradation product 9 [lysosome]
   Genes: CTSA and GALNS and GLB1 and NEU1

15. (No1)
   H2O [lysosome] + keratan sulfate I, degradation product 9 [lysosome] + 0.00018077 prot_P15586 [extracellular] → H+ [lysosome] + keratan sulfate I, degradation product 10 [lysosome] + sulfate [lysosome]
   Genes: GNS

16. (arm)
   H2O + keratan sulfate I, degradation product 10 → pmet_HMR_7386  (lysosome)
   Genes: HEXB or HEXD or HEXA

17. (No1)
   2.0032e-07 prot_P07686 [extracellular] + pmet_HMR_7386 [lysosome] → keratan sulfate I, degradation product 11 [lysosome] + N-acetylglucosamine [lysosome]
   Genes: HEXB

18. (No1)
   H2O [lysosome] + keratan sulfate I, degradation product 11 [lysosome] + 1.5632e-07 prot_P16278 [extracellular] + 1.5632e-07 prot_P10619 [extracellular] + 1.5632e-07 prot_Q99519 [extracellular] + 1.5632e-07 prot_P34059 [extracellular] → galactose [lysosome] + keratan sulfate I, degradation product 12 [lysosome]
   Genes: CTSA and GALNS and GLB1 and NEU1

19. (No1)
   H2O [lysosome] + keratan sulfate I, degradation product 12 [lysosome] + 0.00018077 prot_P15586 [extracellular] → H+ [lysosome] + keratan sulfate I, degradation product 13 [lysosome] + sulfate [lysosome]
   Genes: GNS

20. (arm)
   H2O + keratan sulfate I, degradation product 13 → pmet_HMR_7390  (lysosome)
   Genes: HEXB or HEXD or HEXA

21. (No1)
   2.0032e-07 prot_P07686 [extracellular] + pmet_HMR_7390 [lysosome] → keratan sulfate I, degradation product 14 [lysosome] + N-acetylglucosamine [lysosome]
   Genes: HEXB

22. (No1)
   H2O [lysosome] + keratan sulfate I, degradation product 14 [lysosome] + 1.5632e-07 prot_P16278 [extracellular] + 1.5632e-07 prot_P10619 [extracellular] + 1.5632e-07 prot_Q99519 [extracellular] + 1.5632e-07 prot_P34059 [extracellular] → galactose [lysosome] + keratan sulfate I, degradation product 15 [lysosome]
   Genes: CTSA and GALNS and GLB1 and NEU1

23. (No1)
   H2O [lysosome] + keratan sulfate I, degradation product 15 [lysosome] + 0.00018077 prot_P15586 [extracellular] → H+ [lysosome] + keratan sulfate I, degradation product 16 [lysosome] + sulfate [lysosome]
   Genes: GNS

24. (arm)
   H2O + keratan sulfate I, degradation product 16 → pmet_HMR_7394  (lysosome)
   Genes: HEXB or HEXD or HEXA

25. (No1)
   2.0032e-07 prot_P07686 [extracellular] + pmet_HMR_7394 [lysosome] → keratan sulfate I, degradation product 17 [lysosome] + N-acetylglucosamine [lysosome]
   Genes: HEXB

26. (No1)
   H2O [lysosome] + keratan sulfate I, degradation product 17 [lysosome] + 1.5632e-07 prot_P16278 [extracellular] + 1.5632e-07 prot_P10619 [extracellular] + 1.5632e-07 prot_Q99519 [extracellular] + 1.5632e-07 prot_P34059 [extracellular] → galactose [lysosome] + keratan sulfate I, degradation product 18 [lysosome]
   Genes: CTSA and GALNS and GLB1 and NEU1

27. (No1)
   H2O [lysosome] + keratan sulfate I, degradation product 18 [lysosome] + 0.00018077 prot_P15586 [extracellular] → H+ [lysosome] + keratan sulfate I, degradation product 19 [lysosome] + sulfate [lysosome]
   Genes: GNS

28. (arm)
   H2O + keratan sulfate I, degradation product 19 → pmet_HMR_7399  (lysosome)
   Genes: HEXB or HEXD or HEXA

29. (No1)
   2.0032e-07 prot_P07686 [extracellular] + pmet_HMR_7399 [lysosome] → keratan sulfate I, degradation product 20 [lysosome] + N-acetylglucosamine [lysosome]
   Genes: HEXB

30. (No1)
   H2O [lysosome] + keratan sulfate I, degradation product 20 [lysosome] + 1.5632e-07 prot_P16278 [extracellular] + 1.5632e-07 prot_P10619 [extracellular] + 1.5632e-07 prot_Q99519 [extracellular] + 1.5632e-07 prot_P34059 [extracellular] → galactose [lysosome] + keratan sulfate I, degradation product 21 [lysosome]
   Genes: CTSA and GALNS and GLB1 and NEU1

31. (No1)
   H2O [lysosome] + keratan sulfate I, degradation product 21 [lysosome] + 0.00018077 prot_P15586 [extracellular] → H+ [lysosome] + keratan sulfate I, degradation product 22 [lysosome] + sulfate [lysosome]
   Genes: GNS

32. (arm)
   H2O + keratan sulfate I, degradation product 22 → pmet_HMR_7402  (lysosome)
   Genes: HEXB or HEXD or HEXA

33. (No1)
   2.0032e-07 prot_P07686 [extracellular] + pmet_HMR_7402 [lysosome] → keratan sulfate I, degradation product 23 [lysosome] + N-acetylglucosamine [lysosome]
   Genes: HEXB

34. (No1)
   H2O [lysosome] + keratan sulfate I, degradation product 23 [lysosome] + 1.5632e-07 prot_P16278 [extracellular] + 1.5632e-07 prot_P10619 [extracellular] + 1.5632e-07 prot_Q99519 [extracellular] + 1.5632e-07 prot_P34059 [extracellular] → galactose [lysosome] + keratan sulfate I, degradation product 24 [lysosome]
   Genes: CTSA and GALNS and GLB1 and NEU1

35. (No1)
   H2O [lysosome] + keratan sulfate I, degradation product 24 [lysosome] + 0.00018077 prot_P15586 [extracellular] → H+ [lysosome] + keratan sulfate I, degradation product 25 [lysosome] + sulfate [lysosome]
   Genes: GNS

36. (arm)
   H2O + keratan sulfate I, degradation product 25 → pmet_HMR_7406  (lysosome)
   Genes: HEXB or HEXD or HEXA

37. (No1)
   2.0032e-07 prot_P07686 [extracellular] + pmet_HMR_7406 [lysosome] → keratan sulfate I, degradation product 26 [lysosome] + N-acetylglucosamine [lysosome]
   Genes: HEXB

38. (No1)
   H2O [lysosome] + keratan sulfate I, degradation product 26 [lysosome] + 1.5632e-07 prot_P16278 [extracellular] + 1.5632e-07 prot_P10619 [extracellular] + 1.5632e-07 prot_Q99519 [extracellular] + 1.5632e-07 prot_P34059 [extracellular] → galactose [lysosome] + keratan sulfate I, degradation product 27 [lysosome]
   Genes: CTSA and GALNS and GLB1 and NEU1

39. (No1)
   H2O [lysosome] + keratan sulfate I, degradation product 27 [lysosome] + 0.00018077 prot_P15586 [extracellular] → H+ [lysosome] + keratan sulfate I, degradation product 28 [lysosome] + sulfate [lysosome]
   Genes: GNS

40. (arm)
   H2O + keratan sulfate I, degradation product 28 → pmet_HMR_7410  (lysosome)
   Genes: HEXB or HEXD or HEXA

41. (No1)
   2.0032e-07 prot_P07686 [extracellular] + pmet_HMR_7410 [lysosome] → keratan sulfate I, degradation product 29 [lysosome] + N-acetylglucosamine [lysosome]
   Genes: HEXB

42. (No1)
   H2O [lysosome] + keratan sulfate I, degradation product 29 [lysosome] + 1.5632e-07 prot_P16278 [extracellular] + 1.5632e-07 prot_P10619 [extracellular] + 1.5632e-07 prot_Q99519 [extracellular] + 1.5632e-07 prot_P34059 [extracellular] → galactose [lysosome] + keratan sulfate I, degradation product 30 [lysosome]
   Genes: CTSA and GALNS and GLB1 and NEU1

43. (No1)
   H2O [lysosome] + keratan sulfate I, degradation product 30 [lysosome] + 0.00018077 prot_P15586 [extracellular] → H+ [lysosome] + keratan sulfate I, degradation product 31 [lysosome] + sulfate [lysosome]
   Genes: GNS

44. (arm)
   H2O + keratan sulfate I, degradation product 31 → pmet_HMR_7414  (lysosome)
   Genes: HEXB or HEXD or HEXA

45. (No1)
   2.0032e-07 prot_P07686 [extracellular] + pmet_HMR_7414 [lysosome] → keratan sulfate I, degradation product 32 [lysosome] + N-acetylglucosamine [lysosome]
   Genes: HEXB

46. (No1)
   H2O [lysosome] + keratan sulfate I, degradation product 32 [lysosome] + 1.5632e-07 prot_P16278 [extracellular] + 1.5632e-07 prot_P10619 [extracellular] + 1.5632e-07 prot_Q99519 [extracellular] + 1.5632e-07 prot_P34059 [extracellular] → galactose [lysosome] + keratan sulfate I, degradation product 33 [lysosome]
   Genes: CTSA and GALNS and GLB1 and NEU1

47. (No1)
   H2O [lysosome] + keratan sulfate I, degradation product 33 [lysosome] + 0.00018077 prot_P15586 [extracellular] → H+ [lysosome] + keratan sulfate I, degradation product 34 [lysosome] + sulfate [lysosome]
   Genes: GNS

48. (arm)
   H2O + keratan sulfate I, degradation product 34 → pmet_HMR_7419  (lysosome)
   Genes: HEXB or HEXD or HEXA

49. (No1)
   2.0032e-07 prot_P07686 [extracellular] + pmet_HMR_7419 [lysosome] → keratan sulfate I, degradation product 35 [lysosome] + N-acetylglucosamine [lysosome]
   Genes: HEXB

50. (No1)
   H2O [lysosome] + keratan sulfate I, degradation product 35 [lysosome] + 1.5632e-07 prot_P16278 [extracellular] + 1.5632e-07 prot_P10619 [extracellular] + 1.5632e-07 prot_Q99519 [extracellular] + 1.5632e-07 prot_P34059 [extracellular] → galactose [lysosome] + keratan sulfate I, degradation product 36 [lysosome]
   Genes: CTSA and GALNS and GLB1 and NEU1

51. (No1)
   H2O [lysosome] + keratan sulfate I, degradation product 36 [lysosome] + 0.00018077 prot_P15586 [extracellular] → H+ [lysosome] + keratan sulfate I, degradation product 37 [lysosome] + sulfate [lysosome]
   Genes: GNS

52. (arm)
   H2O + keratan sulfate I, degradation product 37 → pmet_HMR_7422  (lysosome)
   Genes: HEXB or HEXD or HEXA

53. (No1)
   2.0032e-07 prot_P07686 [extracellular] + pmet_HMR_7422 [lysosome] → keratan sulfate I, degradation product 38 [lysosome] + N-acetylglucosamine [lysosome]
   Genes: HEXB

54. (No1)
   H2O [lysosome] + keratan sulfate I, degradation product 38 [lysosome] + 1.5632e-07 prot_P16278 [extracellular] + 1.5632e-07 prot_P10619 [extracellular] + 1.5632e-07 prot_Q99519 [extracellular] + 1.5632e-07 prot_P34059 [extracellular] → galactose [lysosome] + keratan sulfate I, degradation product 39 [lysosome]
   Genes: CTSA and GALNS and GLB1 and NEU1

55. (arm)
   H2O + keratan sulfate I, degradation product 39 → pmet_HMR_7425  (lysosome)
   Genes: HEXB or HEXD or HEXA

56. (No1)
   2.0032e-07 prot_P07686 [extracellular] + pmet_HMR_7425 [lysosome] → keratan sulfate I, degradation product 40 [lysosome] + N-acetylglucosamine [lysosome]
   Genes: HEXB

57. (No1)
   H2O [lysosome] + keratan sulfate I, degradation product 40 [lysosome] + 1.5632e-07 prot_P16278 [extracellular] + 1.5632e-07 prot_P10619 [extracellular] + 1.5632e-07 prot_Q99519 [extracellular] + 1.5632e-07 prot_P34059 [extracellular] → galactose [lysosome] + keratan sulfate I, degradation product 41 [lysosome]
   Genes: CTSA and GALNS and GLB1 and NEU1

58. (arm)
   H2O + keratan sulfate I, degradation product 41 → pmet_HMR_7427  (lysosome)
   Genes: HEXB or HEXD or HEXA

59. (No1)
   2.0032e-07 prot_P07686 [extracellular] + pmet_HMR_7427 [lysosome] → (alpha-D-mannosyl)2-beta-D-mannosyl-N-acetylglucosamine [lysosome] + N-acetylglucosamine [lysosome]
   Genes: HEXB

60. (No2)
   2.0032e-07 prot_Q8WVB3 [extracellular] + pmet_HMR_7427 [lysosome] → (alpha-D-mannosyl)2-beta-D-mannosyl-N-acetylglucosamine [lysosome] + N-acetylglucosamine [lysosome]
   Genes: HEXD

61. (No3)
   2.0032e-07 prot_P06865 [extracellular] + pmet_HMR_7427 [lysosome] → (alpha-D-mannosyl)2-beta-D-mannosyl-N-acetylglucosamine [lysosome] + N-acetylglucosamine [lysosome]
   Genes: HEXA

62. (No2)
   2.0032e-07 prot_Q8WVB3 [extracellular] + pmet_HMR_7425 [lysosome] → keratan sulfate I, degradation product 40 [lysosome] + N-acetylglucosamine [lysosome]
   Genes: HEXD

63. (No3)
   2.0032e-07 prot_P06865 [extracellular] + pmet_HMR_7425 [lysosome] → keratan sulfate I, degradation product 40 [lysosome] + N-acetylglucosamine [lysosome]
   Genes: HEXA

64. (No2)
   2.0032e-07 prot_Q8WVB3 [extracellular] + pmet_HMR_7422 [lysosome] → keratan sulfate I, degradation product 38 [lysosome] + N-acetylglucosamine [lysosome]
   Genes: HEXD

65. (No3)
   2.0032e-07 prot_P06865 [extracellular] + pmet_HMR_7422 [lysosome] → keratan sulfate I, degradation product 38 [lysosome] + N-acetylglucosamine [lysosome]
   Genes: HEXA

66. (arm)
   2 H2O + keratan sulfate I, degradation product 36 → pmet_HMR_7423  (lysosome)
   Genes: HEXB or HEXD or HEXA

67. (No1)
   2.0032e-07 prot_P07686 [extracellular] + pmet_HMR_7423 [lysosome] → H+ [lysosome] + keratan sulfate I, degradation product 38 [lysosome] + N-acetylglucosamine [lysosome] + sulfate [lysosome]
   Genes: HEXB

68. (No2)
   2.0032e-07 prot_Q8WVB3 [extracellular] + pmet_HMR_7423 [lysosome] → H+ [lysosome] + keratan sulfate I, degradation product 38 [lysosome] + N-acetylglucosamine [lysosome] + sulfate [lysosome]
   Genes: HEXD

69. (No3)
   2.0032e-07 prot_P06865 [extracellular] + pmet_HMR_7423 [lysosome] → H+ [lysosome] + keratan sulfate I, degradation product 38 [lysosome] + N-acetylglucosamine [lysosome] + sulfate [lysosome]
   Genes: HEXA

70. (No2)
   2.0032e-07 prot_Q8WVB3 [extracellular] + pmet_HMR_7419 [lysosome] → keratan sulfate I, degradation product 35 [lysosome] + N-acetylglucosamine [lysosome]
   Genes: HEXD

71. (No3)
   2.0032e-07 prot_P06865 [extracellular] + pmet_HMR_7419 [lysosome] → keratan sulfate I, degradation product 35 [lysosome] + N-acetylglucosamine [lysosome]
   Genes: HEXA

72. (arm)
   2 H2O + keratan sulfate I, degradation product 33 → pmet_HMR_7418  (lysosome)
   Genes: HEXB or HEXD or HEXA

73. (No1)
   2.0032e-07 prot_P07686 [extracellular] + pmet_HMR_7418 [lysosome] → H+ [lysosome] + keratan sulfate I, degradation product 35 [lysosome] + N-acetylglucosamine [lysosome] + sulfate [lysosome]
   Genes: HEXB

74. (No2)
   2.0032e-07 prot_Q8WVB3 [extracellular] + pmet_HMR_7418 [lysosome] → H+ [lysosome] + keratan sulfate I, degradation product 35 [lysosome] + N-acetylglucosamine [lysosome] + sulfate [lysosome]
   Genes: HEXD

75. (No3)
   2.0032e-07 prot_P06865 [extracellular] + pmet_HMR_7418 [lysosome] → H+ [lysosome] + keratan sulfate I, degradation product 35 [lysosome] + N-acetylglucosamine [lysosome] + sulfate [lysosome]
   Genes: HEXA

76. (No2)
   2.0032e-07 prot_Q8WVB3 [extracellular] + pmet_HMR_7414 [lysosome] → keratan sulfate I, degradation product 32 [lysosome] + N-acetylglucosamine [lysosome]
   Genes: HEXD

77. (No3)
   2.0032e-07 prot_P06865 [extracellular] + pmet_HMR_7414 [lysosome] → keratan sulfate I, degradation product 32 [lysosome] + N-acetylglucosamine [lysosome]
   Genes: HEXA

78. (arm)
   2 H2O + keratan sulfate I, degradation product 30 → pmet_HMR_7415  (lysosome)
   Genes: HEXB or HEXD or HEXA

79. (No1)
   2.0032e-07 prot_P07686 [extracellular] + pmet_HMR_7415 [lysosome] → H+ [lysosome] + keratan sulfate I, degradation product 32 [lysosome] + N-acetylglucosamine [lysosome] + sulfate [lysosome]
   Genes: HEXB

80. (No2)
   2.0032e-07 prot_Q8WVB3 [extracellular] + pmet_HMR_7415 [lysosome] → H+ [lysosome] + keratan sulfate I, degradation product 32 [lysosome] + N-acetylglucosamine [lysosome] + sulfate [lysosome]
   Genes: HEXD

81. (No3)
   2.0032e-07 prot_P06865 [extracellular] + pmet_HMR_7415 [lysosome] → H+ [lysosome] + keratan sulfate I, degradation product 32 [lysosome] + N-acetylglucosamine [lysosome] + sulfate [lysosome]
   Genes: HEXA

82. (No2)
   2.0032e-07 prot_Q8WVB3 [extracellular] + pmet_HMR_7410 [lysosome] → keratan sulfate I, degradation product 29 [lysosome] + N-acetylglucosamine [lysosome]
   Genes: HEXD

83. (No3)
   2.0032e-07 prot_P06865 [extracellular] + pmet_HMR_7410 [lysosome] → keratan sulfate I, degradation product 29 [lysosome] + N-acetylglucosamine [lysosome]
   Genes: HEXA

84. (arm)
   2 H2O + keratan sulfate I, degradation product 27 → pmet_HMR_7411  (lysosome)
   Genes: HEXB or HEXD or HEXA

85. (No1)
   2.0032e-07 prot_P07686 [extracellular] + pmet_HMR_7411 [lysosome] → H+ [lysosome] + keratan sulfate I, degradation product 29 [lysosome] + N-acetylglucosamine [lysosome] + sulfate [lysosome]
   Genes: HEXB

86. (No2)
   2.0032e-07 prot_Q8WVB3 [extracellular] + pmet_HMR_7411 [lysosome] → H+ [lysosome] + keratan sulfate I, degradation product 29 [lysosome] + N-acetylglucosamine [lysosome] + sulfate [lysosome]
   Genes: HEXD

87. (No3)
   2.0032e-07 prot_P06865 [extracellular] + pmet_HMR_7411 [lysosome] → H+ [lysosome] + keratan sulfate I, degradation product 29 [lysosome] + N-acetylglucosamine [lysosome] + sulfate [lysosome]
   Genes: HEXA

88. (No2)
   2.0032e-07 prot_Q8WVB3 [extracellular] + pmet_HMR_7406 [lysosome] → keratan sulfate I, degradation product 26 [lysosome] + N-acetylglucosamine [lysosome]
   Genes: HEXD

89. (No3)
   2.0032e-07 prot_P06865 [extracellular] + pmet_HMR_7406 [lysosome] → keratan sulfate I, degradation product 26 [lysosome] + N-acetylglucosamine [lysosome]
   Genes: HEXA

90. (arm)
   2 H2O + keratan sulfate I, degradation product 24 → pmet_HMR_7407  (lysosome)
   Genes: HEXB or HEXD or HEXA

91. (No1)
   2.0032e-07 prot_P07686 [extracellular] + pmet_HMR_7407 [lysosome] → H+ [lysosome] + keratan sulfate I, degradation product 26 [lysosome] + N-acetylglucosamine [lysosome] + sulfate [lysosome]
   Genes: HEXB

92. (No2)
   2.0032e-07 prot_Q8WVB3 [extracellular] + pmet_HMR_7407 [lysosome] → H+ [lysosome] + keratan sulfate I, degradation product 26 [lysosome] + N-acetylglucosamine [lysosome] + sulfate [lysosome]
   Genes: HEXD

93. (No3)
   2.0032e-07 prot_P06865 [extracellular] + pmet_HMR_7407 [lysosome] → H+ [lysosome] + keratan sulfate I, degradation product 26 [lysosome] + N-acetylglucosamine [lysosome] + sulfate [lysosome]
   Genes: HEXA

94. (No2)
   2.0032e-07 prot_Q8WVB3 [extracellular] + pmet_HMR_7402 [lysosome] → keratan sulfate I, degradation product 23 [lysosome] + N-acetylglucosamine [lysosome]
   Genes: HEXD

95. (No3)
   2.0032e-07 prot_P06865 [extracellular] + pmet_HMR_7402 [lysosome] → keratan sulfate I, degradation product 23 [lysosome] + N-acetylglucosamine [lysosome]
   Genes: HEXA

96. (arm)
   2 H2O + keratan sulfate I, degradation product 21 → pmet_HMR_7403  (lysosome)
   Genes: HEXB or HEXD or HEXA

97. (No1)
   2.0032e-07 prot_P07686 [extracellular] + pmet_HMR_7403 [lysosome] → H+ [lysosome] + keratan sulfate I, degradation product 23 [lysosome] + N-acetylglucosamine [lysosome] + sulfate [lysosome]
   Genes: HEXB

98. (No2)
   2.0032e-07 prot_Q8WVB3 [extracellular] + pmet_HMR_7403 [lysosome] → H+ [lysosome] + keratan sulfate I, degradation product 23 [lysosome] + N-acetylglucosamine [lysosome] + sulfate [lysosome]
   Genes: HEXD

99. (No3)
   2.0032e-07 prot_P06865 [extracellular] + pmet_HMR_7403 [lysosome] → H+ [lysosome] + keratan sulfate I, degradation product 23 [lysosome] + N-acetylglucosamine [lysosome] + sulfate [lysosome]
   Genes: HEXA

100. (No2)
   2.0032e-07 prot_Q8WVB3 [extracellular] + pmet_HMR_7399 [lysosome] → keratan sulfate I, degradation product 20 [lysosome] + N-acetylglucosamine [lysosome]
   Genes: HEXD

101. (No3)
   2.0032e-07 prot_P06865 [extracellular] + pmet_HMR_7399 [lysosome] → keratan sulfate I, degradation product 20 [lysosome] + N-acetylglucosamine [lysosome]
   Genes: HEXA

102. (arm)
   2 H2O + keratan sulfate I, degradation product 18 → pmet_HMR_7398  (lysosome)
   Genes: HEXB or HEXD or HEXA

103. (No1)
   2.0032e-07 prot_P07686 [extracellular] + pmet_HMR_7398 [lysosome] → H+ [lysosome] + keratan sulfate I, degradation product 20 [lysosome] + N-acetylglucosamine [lysosome] + sulfate [lysosome]
   Genes: HEXB

104. (No2)
   2.0032e-07 prot_Q8WVB3 [extracellular] + pmet_HMR_7398 [lysosome] → H+ [lysosome] + keratan sulfate I, degradation product 20 [lysosome] + N-acetylglucosamine [lysosome] + sulfate [lysosome]
   Genes: HEXD

105. (No3)
   2.0032e-07 prot_P06865 [extracellular] + pmet_HMR_7398 [lysosome] → H+ [lysosome] + keratan sulfate I, degradation product 20 [lysosome] + N-acetylglucosamine [lysosome] + sulfate [lysosome]
   Genes: HEXA

106. (No2)
   2.0032e-07 prot_Q8WVB3 [extracellular] + pmet_HMR_7394 [lysosome] → keratan sulfate I, degradation product 17 [lysosome] + N-acetylglucosamine [lysosome]
   Genes: HEXD

107. (No3)
   2.0032e-07 prot_P06865 [extracellular] + pmet_HMR_7394 [lysosome] → keratan sulfate I, degradation product 17 [lysosome] + N-acetylglucosamine [lysosome]
   Genes: HEXA

108. (arm)
   2 H2O + keratan sulfate I, degradation product 15 → pmet_HMR_7395  (lysosome)
   Genes: HEXB or HEXD or HEXA

109. (No1)
   2.0032e-07 prot_P07686 [extracellular] + pmet_HMR_7395 [lysosome] → H+ [lysosome] + keratan sulfate I, degradation product 17 [lysosome] + N-acetylglucosamine [lysosome] + sulfate [lysosome]
   Genes: HEXB

110. (No2)
   2.0032e-07 prot_Q8WVB3 [extracellular] + pmet_HMR_7395 [lysosome] → H+ [lysosome] + keratan sulfate I, degradation product 17 [lysosome] + N-acetylglucosamine [lysosome] + sulfate [lysosome]
   Genes: HEXD

111. (No3)
   2.0032e-07 prot_P06865 [extracellular] + pmet_HMR_7395 [lysosome] → H+ [lysosome] + keratan sulfate I, degradation product 17 [lysosome] + N-acetylglucosamine [lysosome] + sulfate [lysosome]
   Genes: HEXA

112. (No2)
   2.0032e-07 prot_Q8WVB3 [extracellular] + pmet_HMR_7390 [lysosome] → keratan sulfate I, degradation product 14 [lysosome] + N-acetylglucosamine [lysosome]
   Genes: HEXD

113. (No3)
   2.0032e-07 prot_P06865 [extracellular] + pmet_HMR_7390 [lysosome] → keratan sulfate I, degradation product 14 [lysosome] + N-acetylglucosamine [lysosome]
   Genes: HEXA

114. (arm)
   2 H2O + keratan sulfate I, degradation product 12 → pmet_HMR_7391  (lysosome)
   Genes: HEXB or HEXD or HEXA

115. (No1)
   2.0032e-07 prot_P07686 [extracellular] + pmet_HMR_7391 [lysosome] → H+ [lysosome] + keratan sulfate I, degradation product 14 [lysosome] + N-acetylglucosamine [lysosome] + sulfate [lysosome]
   Genes: HEXB

116. (No2)
   2.0032e-07 prot_Q8WVB3 [extracellular] + pmet_HMR_7391 [lysosome] → H+ [lysosome] + keratan sulfate I, degradation product 14 [lysosome] + N-acetylglucosamine [lysosome] + sulfate [lysosome]
   Genes: HEXD

117. (No3)
   2.0032e-07 prot_P06865 [extracellular] + pmet_HMR_7391 [lysosome] → H+ [lysosome] + keratan sulfate I, degradation product 14 [lysosome] + N-acetylglucosamine [lysosome] + sulfate [lysosome]
   Genes: HEXA

118. (No2)
   2.0032e-07 prot_Q8WVB3 [extracellular] + pmet_HMR_7386 [lysosome] → keratan sulfate I, degradation product 11 [lysosome] + N-acetylglucosamine [lysosome]
   Genes: HEXD

119. (No3)
   2.0032e-07 prot_P06865 [extracellular] + pmet_HMR_7386 [lysosome] → keratan sulfate I, degradation product 11 [lysosome] + N-acetylglucosamine [lysosome]
   Genes: HEXA

120. (arm)
   2 H2O + keratan sulfate I, degradation product 9 → pmet_HMR_7387  (lysosome)
   Genes: HEXB or HEXD or HEXA

121. (No1)
   2.0032e-07 prot_P07686 [extracellular] + pmet_HMR_7387 [lysosome] → H+ [lysosome] + keratan sulfate I, degradation product 11 [lysosome] + N-acetylglucosamine [lysosome] + sulfate [lysosome]
   Genes: HEXB

122. (No2)
   2.0032e-07 prot_Q8WVB3 [extracellular] + pmet_HMR_7387 [lysosome] → H+ [lysosome] + keratan sulfate I, degradation product 11 [lysosome] + N-acetylglucosamine [lysosome] + sulfate [lysosome]
   Genes: HEXD

123. (No3)
   2.0032e-07 prot_P06865 [extracellular] + pmet_HMR_7387 [lysosome] → H+ [lysosome] + keratan sulfate I, degradation product 11 [lysosome] + N-acetylglucosamine [lysosome] + sulfate [lysosome]
   Genes: HEXA

124. (No2)
   2.0032e-07 prot_Q8WVB3 [extracellular] + pmet_HMR_7383 [lysosome] → keratan sulfate I, degradation product 8 [lysosome] + 2 N-acetylglucosamine [lysosome]
   Genes: HEXD

125. (No3)
   2.0032e-07 prot_P06865 [extracellular] + pmet_HMR_7383 [lysosome] → keratan sulfate I, degradation product 8 [lysosome] + 2 N-acetylglucosamine [lysosome]
   Genes: HEXA

126. (arm)
   3 H2O + keratan sulfate I, degradation product 6 → pmet_HMR_7382  (lysosome)
   Genes: HEXB or HEXD or HEXA

127. (No1)
   2.0032e-07 prot_P07686 [extracellular] + pmet_HMR_7382 [lysosome] → H+ [lysosome] + keratan sulfate I, degradation product 8 [lysosome] + 2 N-acetylglucosamine [lysosome] + sulfate [lysosome]
   Genes: HEXB

128. (No2)
   2.0032e-07 prot_Q8WVB3 [extracellular] + pmet_HMR_7382 [lysosome] → H+ [lysosome] + keratan sulfate I, degradation product 8 [lysosome] + 2 N-acetylglucosamine [lysosome] + sulfate [lysosome]
   Genes: HEXD

129. (No3)
   2.0032e-07 prot_P06865 [extracellular] + pmet_HMR_7382 [lysosome] → H+ [lysosome] + keratan sulfate I, degradation product 8 [lysosome] + 2 N-acetylglucosamine [lysosome] + sulfate [lysosome]
   Genes: HEXA

130. (No2)
   1.6244e-05 prot_P04066 [extracellular] + pmet_HMR_7375 [lysosome] → 6-deoxy-L-galactose [lysosome] + keratan sulfate I, degradation product 1 [lysosome]
   Genes: FUCA1

131. (No1)
   H2O [lysosome] + keratan sulfate II (core 2-linked) [lysosome] + 1.5632e-07 prot_P16278 [extracellular] + 1.5632e-07 prot_P10619 [extracellular] + 1.5632e-07 prot_Q99519 [extracellular] + 1.5632e-07 prot_P34059 [extracellular] → keratan sulfate II (core 2-linked), degradation product 1 [lysosome] + N-acetylneuraminate [lysosome]
   Genes: CTSA and GALNS and GLB1 and NEU1

132. (No1)
   H2O [lysosome] + keratan sulfate II (core 2-linked), degradation product 1 [lysosome] + 1.5632e-07 prot_P16278 [extracellular] + 1.5632e-07 prot_P10619 [extracellular] + 1.5632e-07 prot_Q99519 [extracellular] + 1.5632e-07 prot_P34059 [extracellular] → H+ [lysosome] + keratan sulfate II (core 2-linked), degradation product 2 [lysosome] + sulfate [lysosome]
   Genes: CTSA and GALNS and GLB1 and NEU1

133. (No1)
   2 H2O [lysosome] + keratan sulfate II (core 2-linked), degradation product 2 [lysosome] + 1.5632e-07 prot_P16278 [extracellular] + 1.5632e-07 prot_P10619 [extracellular] + 1.5632e-07 prot_Q99519 [extracellular] + 1.5632e-07 prot_P34059 [extracellular] → 2 galactose [lysosome] + keratan sulfate II (core 2-linked), degradation product 3 [lysosome]
   Genes: CTSA and GALNS and GLB1 and NEU1

134. (No1)
   H2O [lysosome] + keratan sulfate II (core 2-linked), degradation product 3 [lysosome] + 0.00018077 prot_P15586 [extracellular] → H+ [lysosome] + keratan sulfate II (core 2-linked), degradation product 4 [lysosome] + sulfate [lysosome]
   Genes: GNS

135. (arm)
   H2O + keratan sulfate II (core 2-linked), degradation product 4 → pmet_HMR_7460  (lysosome)
   Genes: HEXB or HEXD or HEXA

136. (No1)
   2.0032e-07 prot_P07686 [extracellular] + pmet_HMR_7460 [lysosome] → keratan sulfate II (core 2-linked), degradation product 5 [lysosome] + N-acetylglucosamine [lysosome]
   Genes: HEXB

137. (No1)
   H2O [lysosome] + keratan sulfate II (core 2-linked), degradation product 5 [lysosome] + 1.5632e-07 prot_P16278 [extracellular] + 1.5632e-07 prot_P10619 [extracellular] + 1.5632e-07 prot_Q99519 [extracellular] + 1.5632e-07 prot_P34059 [extracellular] → galactose [lysosome] + keratan sulfate II (core 2-linked), degradation product 6 [lysosome]
   Genes: CTSA and GALNS and GLB1 and NEU1

138. (arm)
   2 H2O + keratan sulfate II (core 2-linked), degradation product 6 → pmet_HMR_7462  (lysosome)
   Genes: HEXB or HEXD or HEXA

139. (No1)
   2.0032e-07 prot_P07686 [extracellular] + pmet_HMR_7462 [lysosome] → H+ [lysosome] + keratan sulfate II (core 2-linked), degradation product 8 [lysosome] + N-acetylglucosamine [lysosome] + sulfate [lysosome]
   Genes: HEXB

140. (No1)
   H2O [lysosome] + keratan sulfate II (core 2-linked), degradation product 8 [lysosome] + 1.5632e-07 prot_P16278 [extracellular] + 1.5632e-07 prot_P10619 [extracellular] + 1.5632e-07 prot_Q99519 [extracellular] + 1.5632e-07 prot_P34059 [extracellular] → galactose [lysosome] + keratan sulfate II (core 2-linked), degradation product 9 [lysosome]
   Genes: CTSA and GALNS and GLB1 and NEU1

141. (arm)
   H2O + keratan sulfate II (core 2-linked), degradation product 9 → pmet_HMR_7466  (lysosome)
   Genes: HEXB or HEXD or HEXA

142. (No1)
   2.0032e-07 prot_P07686 [extracellular] + pmet_HMR_7466 [lysosome] → F1alpha [lysosome] + N-acetylglucosamine [lysosome]
   Genes: HEXB

143. (No1)
   F1alpha [lysosome] + H2O [lysosome] + 1.5632e-07 prot_P16278 [extracellular] + 1.5632e-07 prot_P10619 [extracellular] + 1.5632e-07 prot_Q99519 [extracellular] + 1.5632e-07 prot_P34059 [extracellular] → core 6 [lysosome] + galactose [lysosome]
   Genes: CTSA and GALNS and GLB1 and NEU1

144. HMR_7468
   core 6 + H2O → N-acetylglucosamine + Tn-antigen  (lysosome)

145. (No1)
   H+ [lysosome] + Tn-antigen [lysosome] + UDP [lysosome] + 1.7042e-05 prot_P17050 [extracellular] → [protein]-L-serine [lysosome] + UDP-N-acetyl-D-galactosamine [lysosome]
   Genes: NAGA

146. N-Acetylgalactosaminidase, Alpha- (No1)
   H+ [lysosome] + Tn-antigen [lysosome] + UDP [lysosome] + 1.7042e-05 prot_P17050 [extracellular] → UDP-N-acetyl-D-galactosamine [lysosome] + Protein-Linked Serine Or Threonine Residue (O-Glycosylation Site) [lysosome]
   Genes: NAGA

147. (No2)
   2.0032e-07 prot_Q8WVB3 [extracellular] + pmet_HMR_7466 [lysosome] → F1alpha [lysosome] + N-acetylglucosamine [lysosome]
   Genes: HEXD

148. (No3)
   2.0032e-07 prot_P06865 [extracellular] + pmet_HMR_7466 [lysosome] → F1alpha [lysosome] + N-acetylglucosamine [lysosome]
   Genes: HEXA

149. (No2)
   2.0032e-07 prot_Q8WVB3 [extracellular] + pmet_HMR_7462 [lysosome] → H+ [lysosome] + keratan sulfate II (core 2-linked), degradation product 8 [lysosome] + N-acetylglucosamine [lysosome] + sulfate [lysosome]
   Genes: HEXD

150. (No3)
   2.0032e-07 prot_P06865 [extracellular] + pmet_HMR_7462 [lysosome] → H+ [lysosome] + keratan sulfate II (core 2-linked), degradation product 8 [lysosome] + N-acetylglucosamine [lysosome] + sulfate [lysosome]
   Genes: HEXA

151. (No1)
   H2O [lysosome] + keratan sulfate II (core 2-linked), degradation product 6 [lysosome] + 0.00018077 prot_P15586 [extracellular] → H+ [lysosome] + keratan sulfate II (core 2-linked), degradation product 7 [lysosome] + sulfate [lysosome]
   Genes: GNS

152. (arm)
   H2O + keratan sulfate II (core 2-linked), degradation product 7 → pmet_HMR_7464  (lysosome)
   Genes: HEXB or HEXD or HEXA

153. (No1)
   2.0032e-07 prot_P07686 [extracellular] + pmet_HMR_7464 [lysosome] → keratan sulfate II (core 2-linked), degradation product 8 [lysosome] + N-acetylglucosamine [lysosome]
   Genes: HEXB

154. (No2)
   2.0032e-07 prot_Q8WVB3 [extracellular] + pmet_HMR_7464 [lysosome] → keratan sulfate II (core 2-linked), degradation product 8 [lysosome] + N-acetylglucosamine [lysosome]
   Genes: HEXD

155. (No3)
   2.0032e-07 prot_P06865 [extracellular] + pmet_HMR_7464 [lysosome] → keratan sulfate II (core 2-linked), degradation product 8 [lysosome] + N-acetylglucosamine [lysosome]
   Genes: HEXA

156. (No2)
   2.0032e-07 prot_Q8WVB3 [extracellular] + pmet_HMR_7460 [lysosome] → keratan sulfate II (core 2-linked), degradation product 5 [lysosome] + N-acetylglucosamine [lysosome]
   Genes: HEXD

157. (No3)
   2.0032e-07 prot_P06865 [extracellular] + pmet_HMR_7460 [lysosome] → keratan sulfate II (core 2-linked), degradation product 5 [lysosome] + N-acetylglucosamine [lysosome]
   Genes: HEXA

158. (arm)
   2 H2O + keratan sulfate II (core 2-linked), degradation product 3 → pmet_HMR_7459  (lysosome)
   Genes: HEXB or HEXD or HEXA

159. (No1)
   2.0032e-07 prot_P07686 [extracellular] + pmet_HMR_7459 [lysosome] → H+ [lysosome] + keratan sulfate II (core 2-linked), degradation product 5 [lysosome] + N-acetylglucosamine [lysosome] + sulfate [lysosome]
   Genes: HEXB

160. (No2)
   2.0032e-07 prot_Q8WVB3 [extracellular] + pmet_HMR_7459 [lysosome] → H+ [lysosome] + keratan sulfate II (core 2-linked), degradation product 5 [lysosome] + N-acetylglucosamine [lysosome] + sulfate [lysosome]
   Genes: HEXD

161. (No3)
   2.0032e-07 prot_P06865 [extracellular] + pmet_HMR_7459 [lysosome] → H+ [lysosome] + keratan sulfate II (core 2-linked), degradation product 5 [lysosome] + N-acetylglucosamine [lysosome] + sulfate [lysosome]
   Genes: HEXA

162. (No1)
   H2O [lysosome] + keratan sulfate II (core 4-linked) [lysosome] + 1.5632e-07 prot_P16278 [extracellular] + 1.5632e-07 prot_P10619 [extracellular] + 1.5632e-07 prot_Q99519 [extracellular] + 1.5632e-07 prot_P34059 [extracellular] → keratan sulfate II (core 4-linked), degradation product 1 [lysosome] + N-acetylneuraminate [lysosome]
   Genes: CTSA and GALNS and GLB1 and NEU1

163. (No1)
   H2O [lysosome] + keratan sulfate II (core 4-linked), degradation product 1 [lysosome] + 1.5632e-07 prot_P16278 [extracellular] + 1.5632e-07 prot_P10619 [extracellular] + 1.5632e-07 prot_Q99519 [extracellular] + 1.5632e-07 prot_P34059 [extracellular] → H+ [lysosome] + keratan sulfate II (core 4-linked), degradation product 2 [lysosome] + sulfate [lysosome]
   Genes: CTSA and GALNS and GLB1 and NEU1

164. (No1)
   2 H2O [lysosome] + keratan sulfate II (core 4-linked), degradation product 2 [lysosome] + 1.5632e-07 prot_P16278 [extracellular] + 1.5632e-07 prot_P10619 [extracellular] + 1.5632e-07 prot_Q99519 [extracellular] + 1.5632e-07 prot_P34059 [extracellular] → 2 galactose [lysosome] + keratan sulfate II (core 4-linked), degradation product 3 [lysosome]
   Genes: CTSA and GALNS and GLB1 and NEU1

165. (No1)
   H2O [lysosome] + keratan sulfate II (core 4-linked), degradation product 3 [lysosome] + 0.00018077 prot_P15586 [extracellular] → H+ [lysosome] + keratan sulfate II (core 4-linked), degradation product 4 [lysosome] + sulfate [lysosome]
   Genes: GNS

166. (arm)
   2 H2O + keratan sulfate II (core 4-linked), degradation product 4 → pmet_HMR_7489  (lysosome)
   Genes: HEXB or HEXD or HEXA

167. (No1)
   2.0032e-07 prot_P07686 [extracellular] + pmet_HMR_7489 [lysosome] → keratan sulfate II (core 2-linked), degradation product 5 [lysosome] + 2 N-acetylglucosamine [lysosome]
   Genes: HEXB

168. (No2)
   2.0032e-07 prot_Q8WVB3 [extracellular] + pmet_HMR_7489 [lysosome] → keratan sulfate II (core 2-linked), degradation product 5 [lysosome] + 2 N-acetylglucosamine [lysosome]
   Genes: HEXD

169. (No3)
   2.0032e-07 prot_P06865 [extracellular] + pmet_HMR_7489 [lysosome] → keratan sulfate II (core 2-linked), degradation product 5 [lysosome] + 2 N-acetylglucosamine [lysosome]
   Genes: HEXA

170. (arm)
   3 H2O + keratan sulfate II (core 4-linked), degradation product 3 → pmet_HMR_7488  (lysosome)
   Genes: HEXB or HEXD or HEXA

171. (No1)
   2.0032e-07 prot_P07686 [extracellular] + pmet_HMR_7488 [lysosome] → H+ [lysosome] + keratan sulfate II (core 2-linked), degradation product 5 [lysosome] + 2 N-acetylglucosamine [lysosome] + sulfate [lysosome]
   Genes: HEXB

172. (No2)
   2.0032e-07 prot_Q8WVB3 [extracellular] + pmet_HMR_7488 [lysosome] → H+ [lysosome] + keratan sulfate II (core 2-linked), degradation product 5 [lysosome] + 2 N-acetylglucosamine [lysosome] + sulfate [lysosome]
   Genes: HEXD

173. (No3)
   2.0032e-07 prot_P06865 [extracellular] + pmet_HMR_7488 [lysosome] → H+ [lysosome] + keratan sulfate II (core 2-linked), degradation product 5 [lysosome] + 2 N-acetylglucosamine [lysosome] + sulfate [lysosome]
   Genes: HEXA

Genes: FUCA2, FUCA1, AGA, ENGASE, CTSA, GALNS, GLB1, NEU1, GNS, HEXB, HEXD, HEXA, NAGA